One subsystem of 1101_or_mb1_mdr_rdr_dp_mb2_lib_bz_fix (JorgeAEP/JorgeEspejel_MasterThesis), a genome-scale metabolic model of an organism or community that the file does not name: 5 reactions.
The model file names no subsystems; reactions are grouped by the subsystem or pathway that their identifiers have in BiGG, VMH, KEGG or MetaCyc, so a group may be only a fragment of its pathway.

- Acetamide [extracellular space] => Acetamide [cytosol]. Acetamide transport, extracellular, no gene assigned.
- Biotin [cytosol] <=> Biotin [extracellular space]. Release of biotin across the basolatral membrane, no gene assigned.
- 2,3-diaminopropionate [extracellular space] => 2,3-diaminopropionate [cytosol]. D23APt, no gene assigned.
- 2,3-Dihydroxybenzoate [cytosol] + H+ [cytosol] => 2,3-dihydroxybenzoate [extracellular space]. DH23t, no gene assigned.
- Thiamin [extracellular space] <=> Thiamin [cytosol]. Thiamine transprot (passive - red blood cell), no gene assigned.

Subsystem: Transport of unknown mechanism